Path2Models BMID000000140374: Selenocompound metabolism
Organism: Pantoea ananatis (strain LMG 20103)
12 reactions and 16 genes.
The model assigns no subsystems; reactions are grouped by the KEGG pathway of their KEGG reaction, so a group may be only a fragment of its pathway. Arrows are two-way because the pipeline did not curate directions.

1. Hydrogen selenide:NADP+ oxidoreductase (MNXR15372_i), EC 1.8.1.2, 1.8.1.9
   2 H(+) + 3 H2O + 3 NADP(+) + hydrogen selenide <=> 5 H(+) + selenous acid + 3 NADPH  (intracellular)
   Genes: PANA_1339
   KEGG R03596

2. L-selenocysteine selenide-lyase (L-alanine-forming) (MNXR57189_i), EC 4.4.1.16
   H(+) + L-alanine zwitterion + an oxidized electron acceptor + hydrogen selenide <=> AH2 + L-selenocysteine zwitterion  (intracellular)
   Genes: PANA_1718
   KEGG R03599

3. O-phosphorylhomoserine:selenocysteine Se-(3-amino-3-carboxypropyl)transferase (MNXR15849_i), EC 2.5.1.-, 2.5.1.48
   H(+) + O-phosphonato-L-homoserine(2-) + L-selenocysteine zwitterion <=> H(+) + L-selenocystathionine + phosphate  (intracellular)
   Genes: PANA_3849
   KEGG R04944

4. O4-succinyl-L-homoserine:L-selenocysteine Se-(3-amino-3-carboxypropyl)transferase (MNXR11613_i), EC 2.5.1.48
   H(+) + L-selenocystathionine + succinate(2-) <=> L-selenocysteine zwitterion + O-succinyl-L-homoserinate(1-)  (intracellular)
   Genes: PANA_3849
   KEGG R04946

5. Selenocystathionine L-homocysteine-lyase (deaminating) (MNXR15847_i), EC 4.4.1.8
   2 H(+) + NH4(+) + pyruvate + selenohomocysteine <=> 2 H(+) + L-selenocystathionine + H2O  (intracellular)
   Genes: PANA_2216 or PANA_3352
   KEGG R04941

6. ATP:selenate adenylyltransferase (MNXR55908_i), EC 2.7.7.4
   2 H(+) + selenic acid + ATP <=> 2 H(+) + diphosphate(3-) + adenosine 5'-phosphoselenate  (intracellular)
   Genes: PANA_3052 or PANA_3053
   KEGG R04929

7. Selenomethionine:tRNAMet ligase (AMP-forming) (MNXR59708_i), EC 6.1.1.10
   diphosphate(3-) + AMP + Sem-tRNA(Met) <=> L-selenomethionine + ATP + tRNA(Met)  (intracellular)
   Genes: PANA_2533
   KEGG R04773

8. Selenomethionine methanethiol-lyase (deaminating) (MNXR59707_i), EC 4.4.1.1, 4.4.1.11
   NH4(+) + 2-oxobutanoate + methylselenol <=> L-selenomethionine + H2O  (intracellular)
   Genes: PANA_0759
   KEGG R04770

9. 5-methyltetrahydropteroyltri-L-glutamate:L-selenohomocysteine Se-methyltransferase (MNXR61122_i), EC 2.1.1.13, 2.1.1.14
   5 H(+) + L-selenomethionine + tetrahydropteroyltri-L-glutamate(4-) <=> 5 H(+) + selenohomocysteine + 5-methyltetrahydropteroyltri-L-glutamate(4-)  (intracellular)
   Genes: PANA_0186 or PANA_0241 or PANA_0956 or PANA_1615 or MetaCyc_GJNK_192_MONOMER or MetaCyc_GJNK_1668_MONOMER
   KEGG R09365

10. Se-methyl-L-selenocysteine methaneselenol-lyase (deaminating; pyruvate-forming) (MNXR61123_i), EC 4.4.1.16
   H2O + Se-methyl-L-selenocysteine zwitterion <=> NH4(+) + pyruvate + methylselenol  (intracellular)
   Genes: PANA_1718
   KEGG R09366

11. methaneselenol:NADP+ oxidoreductase (MNXR61128_i), EC 1.8.1.9
   2 H2O + 2 NADP(+) + methylselenol <=> 2 H(+) + Methylselenic acid + 2 NADPH  (intracellular)
   Genes: PANA_1339
   KEGG R09372

12. selenophosphate:L-seryl-tRNASec selenium transferase (MNXR55909_i), EC 2.9.1.1
   H(+) + phosphate + L-selenocysteinyl-tRNA(Sec) <=> selenophosphate + L-seryl-tRNA(Sec)  (intracellular)
   Genes: PANA_3482
   KEGG R08219